471876.6 (emmamglass/Bacterial_Pathogens_GENRE_Database): Pentose phosphate pathway
Organism: Streptococcus pyogenes NZ131
15 reactions and 22 genes.
The model file names no subsystems; reactions are grouped by the subsystem or pathway that their identifiers have in BiGG, VMH, KEGG or MetaCyc, so a group may be only a fragment of its pathway.
The model names genes by KEGG entries, such as soz:Spy49_0970. These are probably homologs, not this organism's own genes.

- Ribose 1-phosphate <=> alpha-D-Ribose 5-phosphate in the cytosol. Phosphoglucomutase (EC 5.4.2.2, 5.4.2.7), encoded by soz:Spy49_0970 or soz:Spy49_1159c or salx:SALLE_v1c03860 or soz:Spy49_0705.
- D-Xylulose5-phosphate + alpha-D-Ribose 5-phosphate <=> Glyceraldehyde3-phosphate + Sedoheptulose7-phosphate in the cytosol. Transketolase (EC 2.2.1.1), encoded by soz:Spy49_1300c or apv:Apar_0129.
- D-Xylulose5-phosphate + D-Erythrose4-phosphate <=> 6-O-phosphonato-beta-D-fructofuranose + Glyceraldehyde3-phosphate in the cytosol. D-Fructose 6-phosphate:D-glyceraldehyde-3-phosphate glycolaldehyde transferase (EC 2.2.1.1), encoded by soz:Spy49_1300c or apv:Apar_0129.
- Glyceraldehyde3-phosphate + Sedoheptulose7-phosphate <=> D-fructose-6-phosphate + D-Erythrose4-phosphate in the cytosol. Transaldolase (EC 2.2.1.2), encoded by spy:SPy_1678 or soz:Spy49_1696c or soz:Spy49_1609c.
- deoxyribose-5-phosphate <=> Acetaldehyde + Glyceraldehyde3-phosphate in the cytosol. 2-Deoxy-D-Ribose-5-Phosphate Acetaldehyde-Lyase (D-Glyceraldehyde-3-Phosphate-Forming) (EC 4.1.2.4), encoded by spy:SPy_1867.
- 2-Keto-3-deoxy-6-phosphogluconate <=> Pyruvate + Glyceraldehyde3-phosphate in the cytosol. 2-Dehydro-3-Deoxy-D-Gluconate-6-Phosphate D-Glyceraldehyde-3-Phosphate-Lyase (EC 4.1.2.-, 4.1.2.14), encoded by soz:Spy49_0533.
- 6-Phospho-D-gluconate + NADP <=> D-Ribulose5-phosphate + NADPH + CO2 in the cytosol. Phosphogluconate Dehydrogenase (Decarboxylating) (EC 1.1.1.351, 1.1.1.44), encoded by snu:SPNA45_01674.
- ribose-5-phosphate <=> D-Ribulose5-phosphate in the cytosol. 5-phosphoribose isomerase (EC 5.3.1.6), encoded by salv:SALWKB2_0672 or spi:MGAS10750_Spy0787 or sacz:AOT14_00350.
- D-Ribulose5-phosphate <=> D-Xylulose5-phosphate in the cytosol. Erythrose-4-Phosphate Epimerase (EC 5.1.3.1), encoded by spy:SPy_0264.
- D-Ribose + ATP <=> ADP + H+ + ribose-5-phosphate in the cytosol. Ribokinase (EC 2.7.1.15), encoded by phau:PH4a_17015 or mbj:KQ51_01759.
- ribose-5-phosphate + ATP <=> PRPP + AMP + H+ in the cytosol. 5-phosphoribose pyrophosphorylase (EC 2.7.6.1), encoded by spj:MGAS2096_Spy0920 or soz:Spy49_0016.
- Glycerate + ATP <=> ADP + H+ + 2-Phospho-D-glycerate in the cytosol. ATP:(R)-glycerate 2-phosphotransferase (EC 2.7.1.-, 2.7.1.165, 2.7.1.31), encoded by soz:Spy49_1571c.
- ATP + 2-keto-3-deoxygluconate <=> 2-Dehydro-3-deoxy-D-galactonate 6-phosphate + ADP + H+ in the cytosol. ATP:2-dehydro-3-deoxy-D-gluconate 6-phosphotransferase (EC 2.7.1.45), encoded by soz:Spy49_0532.
- deoxyribose-1-phosphate <=> deoxyribose-5-phosphate in the cytosol. 2-Deoxy-D-ribose 1-phosphate 1,5-phosphomutase (EC 5.4.2.7), encoded by soz:Spy49_0705.
- deoxyribose-5-phosphate + ADP + H+ <=> Thyminose + ATP in the cytosol. Deoxyribokinase (EC 2.7.1.15), encoded by phau:PH4a_17015 or mbj:KQ51_01759.